A KEGG organism pathway
Organism: Belliella baltica (Prokaryotes > Bacteria > Bacteroidota > Belliella)
Derived from the reference map by orthology, which does not show that the pathway is active here.

## Reaction sequence 1 (genes listed for only part of it)
Step 1: Sulfate => Adenylyl sulfate. ATP + Sulfate <=> Diphosphate + Adenylyl sulfate (R00529, EC 2.7.7.4). Catalysed by sulfate adenylyltransferase subunit 1: Belba_0694; sulfate adenylyltransferase subunit 2: Belba_0695.
Step 2: Adenylyl sulfate => 3'-Phosphoadenylyl sulfate. Reaction R00509. No gene is listed for this step.
Step 3: 3'-Phosphoadenylyl sulfate => Sulfite. Thioredoxin + 3'-Phosphoadenylyl sulfate <=> Thioredoxin disulfide + Sulfite + Adenosine 3',5'-bisphosphate (R02021, EC 1.8.4.8). Catalysed by phosphoadenosine phosphosulfate reductase: Belba_0696.
Step 4: Sulfite => Hydrogen sulfide. Hydrogen sulfide + 6 Oxidized ferredoxin + 3 H2O <=> Sulfite + 6 Reduced ferredoxin + 6 H+ (R00859, EC 1.8.7.1). Catalysed by sulfite reductase (ferredoxin): Belba_0693.

The pathway described above: Sulfur cycle - Belliella baltica
KEGG pathway bbd01320
Class: Pathway map

Sulfur is one of the six most common chemical elements CHNOPS that constitute living organisms. This map shows a biogeochemical cycle of sulfur compounds and how different microorganisms are responsible for chemical transformations under different environments including atmospheric, hydrospheric and lithospheric environments. Details of chemical reactions and responsible enzymes are shown in map00920 for Sulfur metabolism. Here chemical transformations are represented by KEGG modules, including sulfur reduction from elemental sulfur to hydrogen sulfide by sulfur-reducing bacteria and archaea, sulfide oxidation from hydrogen sulfide to elemental sulfur by sulfur-oxidizing phototrophs, sulfur oxidataion from thiosulfate to sulfate by sulfur-oxidizing chemotrophs, dissimilatory sulfate reduction by sulfate-reducing bacteria and archaea, and assimilatory sulfate reduction by both prokaryotes and eukaryotes excluding animals.
